AGORA2 Staphylococcus epidermidis ERR2221338: Biotin metabolism
Organism: Staphylococcus epidermidis ERR2221338
5 reactions and 7 genes.

1. 8-amino-7-oxononanoate synthase, EC 2.3.1.47
   L-alanine + H+ + Pimeloyl-CoA ⇌ 8-Amino-7-oxononanoate + CO2 + CoA  (cytosol)
   Genes: ERR2221338.contigs.RAST.CDS.1280
   MetaNetX MNXR733

2. adenosylmethionine-8-amino-7-oxononanoate transaminase, EC 2.6.1.62
   8-Amino-7-oxononanoate + S-Adenosyl-L-methionine ⇌ S-Adenosyl-4-methylthio-2-oxobutanoate + 7,8-Diaminononanoate  (cytosol)
   Genes: ERR2221338.contigs.RAST.CDS.1281
   MetaNetX MNXR700

3. dethiobiotin synthase, EC 6.3.3.3
   ATP + CO2 + 7,8-Diaminononanoate → ADP + Dethiobiotin + 3 H+ + phosphate  (cytosol)
   Genes: ERR2221338.contigs.RAST.CDS.1282
   MetaNetX MNXR1455

4. Biotin synthase, EC 2.8.1.6
   S-Adenosyl-L-methionine + Dethiobiotin + Sulfur → Biotin + 5-Deoxyadenosine + H+ + L-methionine  (cytosol)
   Genes: ERR2221338.contigs.RAST.CDS.1233
   MetaNetX MNXR81823

5. biotin-carboxyl-carrier-protein:carbon-dioxide ligase (ADP-forming)
   Holocarboxylase (biotin covalent bound to Lys residue of apoC) + ATP + Bicarbonate → ADP + Carboxybiotin-carboxyl-carrier protein + H+ + phosphate  (cytosol)
   Genes: ERR2221338.contigs.RAST.CDS.2305 and ERR2221338.contigs.RAST.CDS.2304 and unknown gene and ERR2221338.contigs.RAST.CDS.2246